pyruvate fermentation to acetate IV in an organism or community that the file does not name
Subsystem of output_orthofinder_from_ec042 (PaulineGHG/aucomana), a genome-scale metabolic model of an organism or community that the file does not name. It holds 3 reactions and 6 genes.

- ATP + acetate ⇌ ADP + acetyl phosphate in the cytosol. Acetate kinase, encoded by (EcHS_A3303) or (EcHS_A2446).
- phosphate + acetyl-CoA ⇌ acetyl phosphate + CoA in the cytosol. phosphate acetyltransferase, encoded by EcHS_A2447.
- formate + acetyl-CoA ⇌ pyruvate + CoA in the cytosol. formate acetyltransferase 2, encoded by (EcHS_A0881) or (EcHS_A1009) or (EcHS_A4185).